Pathway: Viral life cycle - HIV-1 - Salmonella enterica subsp. enterica serovar Heidelberg B182
KEGG pathway shb03250
Organism: Salmonella enterica subsp. enterica serovar Heidelberg B182 (Prokaryotes > Bacteria > Enterobacteria > Salmonella)
The steps and any description are KEGG's general ones. This genome's genes are matched to them by orthology.
Class: Genetic Information Processing > Information processing in viruses

Genes:
* SU5_03947: Peptidyl-prolyl cis-trans isomerase ppiA precursor [K03767; EC 5.2.1.8]
